Starch and sucrose metabolism in Streptococcus agalactiae GB00092
Subsystem of AGORA2 Streptococcus agalactiae GB00092, a genome-scale metabolic model of Streptococcus agalactiae GB00092, version 2.01. It holds 19 reactions and 12 genes.

1. beta-fructofuranosidase, EC 3.2.1.26
   Water + Sucrose 6-phosphate → D-Fructose + D-Glucose 6-phosphate  (cytosol)

2. glycogen synthase (ADPGlc), EC 2.4.1.21
   ADP alpha-D-glucoside(2-) → ADP + Glycogen + proton  (cytosol)
   Genes: SAG0309_RS116880

3. glycogen phosphorylase
   Glycogen + hydrogenphosphate → D-Glucose 1-phosphate  (cytosol)
   Genes: SAG0309_RS115185 or glgP

4. 3 phospho D glyceroyl phosphate alpha D glucose 1 phosphate 6 phosphotransferase
   3-Phospho-D-glyceroyl phosphate + D-Glucose 1-phosphate → 3-Phospho-D-glycerate + Alpha-D-Glucose 1,6-bisphosphate  (cytosol)
   Genes: SAG0309_RS116600

5. D Glucose 1 phosphate D glucose 1 phosphate 6 phosphotransferase irreversible
   2 D-Glucose 1-phosphate + proton → Alpha-D-Glucose 1,6-bisphosphate + D-glucose  (cytosol)
   Genes: WP_001062640.1

6. Sucrose:sucrose 1F-beta-D-fructosyltransferase
   2 Sucrose ⇌ 1F-beta-D-Fructosylsucrose + D-glucose  (cytosol)
   Genes: QOR44_RS01680 or SAG0309_RS120220

7. Maltodextrin phosphorylase (maltopentaose), EC 2.4.1.1
   maltopentaose + hydrogenphosphate ⇌ D-Glucose 1-phosphate + Maltotetraose  (cytosol)
   Genes: SAG0309_RS115185 or glgP

8. Maltodextrin phosphorylase (maltohexaose), EC 2.4.1.1
   Maltohexaose + hydrogenphosphate ⇌ D-Glucose 1-phosphate + maltopentaose  (cytosol)
   Genes: glgP or SAG0309_RS115185

9. Maltodextrin phosphorylase (maltoheptaose), EC 2.4.1.1
   maltoheptaose + hydrogenphosphate ⇌ D-Glucose 1-phosphate + Maltohexaose  (cytosol)
   Genes: SAG0309_RS115185 or glgP

10. Amylomaltase (maltohexaose), EC 2.4.1.25
   Maltose + Maltohexaose → D-glucose + maltoheptaose  (cytosol)
   Genes: SAG0309_RS115180

11. Amylomaltase (maltopentaose), EC 2.4.1.25
   Maltose + maltopentaose → D-glucose + Maltohexaose  (cytosol)
   Genes: SAG0309_RS115180

12. Amylomaltase (maltotetraose), EC 2.4.1.25
   Maltose + Maltotetraose → D-glucose + maltopentaose  (cytosol)
   Genes: SAG0309_RS115180

13. maltose-6-phosphate hydrolase, EC 3.2.1.122
   Water + Maltose 6-phosphate → D-Glucose 6-phosphate + D-glucose  (cytosol)

14. Maltodextrin Glucosidase (Maltotriose), EC 3.2.1.20
   Water + maltotriose → D-glucose + Maltose  (cytosol)

15. Amylomaltase (maltotriose), EC 2.4.1.25
   Maltose + maltotriose → D-glucose + Maltotetraose  (cytosol)
   Genes: SAG0309_RS115180

16. maltose O-acetyltransferase, EC 2.3.1.79
   Acetyl-CoA + Maltose ⇌ Acetyl-maltose + Coenzyme A  (cytosol)
   Genes: SAG0309_RS113390

17. pullulane hydrolysis by alpha-1,6 pullulanase and alpha-amylase, EC 3.2.1.41
   399 Water + pullulan (n=1200 repeat units, alpha-1,4 and alph-1,6 bounds) → 400 maltotriose  (extracellular space)

18. trehalose-6-phosphate hydrolase, EC 3.2.1.93
   Water + alpha,alpha-Trehalose 6-phosphate → D-Glucose 6-phosphate + D-glucose  (cytosol)
   Genes: SAG0309_RS118710

19. Alpha, Alpha-Trehalase, EC 3.2.1.28
   Water + Trehalose → 2 D-glucose  (cytosol)
   Genes: SAG0309_RS116300 or WP_000966715.1

Genes: SAG0309_RS115180, SAG0309_RS116600, WP_001062640.1, SAG0309_RS115185, glgP, SAG0309_RS116880, SAG0309_RS113390, QOR44_RS01680, SAG0309_RS120220, SAG0309_RS118710, SAG0309_RS116300, WP_000966715.1